# De Novo Triacylglycerol Biosynthesis TG(i-15:0/16:0/18:1(11Z)) (SMP0085609, PW086628)

Organism: Caenorhabditis elegans
Category: Metabolic

## Summary
A triglyceride (TG, triacylglycerol, TAG, or triacylglyceride) is an ester derived from glycerol and three fatty acids. Triglycerides are the main constituents of body fat in humans and other animals, as well as vegetable fat (Wikipedia). De novo biosynthesis of triglycerides is also known as the phosphatidic acid pathway. All membrane-localized enzymes are coloured dark green in the image. First, dihydroxyacetone phosphate (or glycerone phosphate) from glycolysis is used by the cytoplasmic enzyme glycerol-3-phosphate dehydrogenase [NAD(+)] to synthesize sn-glycerol 3-phosphate. Second, the mitochondrial outer membrane enzyme glycerol-3-phosphate acyltransferase esterifies an acyl-group to the sn-1 position of sn-glycerol 3-phosphate to form 1-acyl-sn-glycerol 3-phosphate (lysophosphatidic acid or LPA). The next three steps are localized to the endoplasmic reticulum membrane. The enzyme 1-acyl-sn-glycerol-3-phosphate acyltransferase converts LPA into phosphatidic acid (1,2-diacyl-sn-glycerol 3-phosphate) by esterifying an acyl-group to the sn-2 position of the glycerol backbone. Next, phosphatidate phosphatase catalyzes the conversion of phosphatidic acid into diacylglycerol. Last, the enzyme diacylglycerol O-acyltransferase synthesizes triacylglycerol from diacylglycerol and a fatty acyl-CoA.

## Proteins
Probable glycerol-3-phosphate dehydrogenase 2 (gpdh-2, P34517); O-acyltransferase (mboa-2, Q9NCE1); LiPIN (Mammalian lipodystrophy associated) homolog (lpin-1, Q9XXT5); Putative 1-acyl-sn-glycerol-3-phosphate acyltransferase acl-1 (acl-1, Q93841); Probable glycerol-3-phosphate acyltransferase, mitochondrial (acl-6, Q22949)

## Metabolites
Coenzyme A; DG(i-15:0/16:0/0:0); Dihydroxyacetone phosphate; Glycerol 3-phosphate; Hydrogen Ion; Isopentadecanoyl-CoA; LPA(i-15:0/0:0); NAD; NADH; PA(i-15:0/16:0); Palmityl-CoA; Phosphate; TG(i-15:0/16:0/18:1(11Z)); Water; cis-Vaccenoyl-CoA

## Reactions and transport
1. NADH + Dihydroxyacetone phosphate + Hydrogen Ion => NAD + Glycerol 3-phosphate; catalysed by Glycerol-3-phosphate dehydrogenase [NAD(+)], cytoplasmic (gpdh-2)
2. Isopentadecanoyl-CoA + Glycerol 3-phosphate => Coenzyme A + LPA(i-15:0/0:0); catalysed by Probable glycerol-3-phosphate acyltransferase, mitochondrial (acl-6)
3. Transport: LPA(i-15:0/0:0) [Mitochondrial Outer Membrane] => LPA(i-15:0/0:0) [Endoplasmic Reticulum Membrane]
4. LPA(i-15:0/0:0) + Palmityl-CoA => Coenzyme A + PA(i-15:0/16:0); catalysed by Putative 1-acyl-sn-glycerol-3-phosphate acyltransferase acl-1 (acl-1)
5. Water + PA(i-15:0/16:0) => DG(i-15:0/16:0/0:0) + Phosphate; catalysed by LiPIN (Mammalian lipodystrophy associated) homolog (lpin-1)
6. DG(i-15:0/16:0/0:0) + cis-Vaccenoyl-CoA => Coenzyme A + TG(i-15:0/16:0/18:1(11Z)); catalysed by O-acyltransferase (mboa-2)

## Linked pathways
Glycolysis via Dihydroxyacetone phosphate